# Biosynthesis of secondary metabolites - Flavobacterium pallidum (part 1 of 2)
KEGG pathway fpal01110
Organism: Flavobacterium pallidum (Prokaryotes > Bacteria > Bacteroidota > Flavobacterium)
Derived from the reference map by orthology, which does not show that the pathway is active here.
Class: Pathway map

Heme biosynthesis, plants and bacteria, glutamate => heme (module M00121, complete in this genome):
1) L-Glutamate <=> L-Glutamyl-tRNA(Glu). tRNA(Glu) + L-Glutamate + ATP <=> L-Glutamyl-tRNA(Glu) + Diphosphate + AMP (R05578, EC 6.1.1.17). Catalysed by glutamyl-tRNA synthetase: HYN49_03885.
2) L-Glutamyl-tRNA(Glu) <=> (S)-4-Amino-5-oxopentanoate. L-Glutamyl-tRNA(Glu) + NADPH + H+ <=> (S)-4-Amino-5-oxopentanoate + tRNA(Glu) + NADP+ (R04109, EC 1.2.1.70). Catalysed by glutamyl-tRNA reductase: hemA (HYN49_03315).
3) (S)-4-Amino-5-oxopentanoate <=> 5-Aminolevulinate. 5-Aminolevulinate <=> (S)-4-Amino-5-oxopentanoate (R02272, EC 5.4.3.8). Catalysed by glutamate-1-semialdehyde 2,1-aminomutase: hemL (HYN49_00760).
4) 5-Aminolevulinate <=> Porphobilinogen. 2 5-Aminolevulinate <=> Porphobilinogen + 2 H2O (R00036, EC 4.2.1.24). Catalysed by porphobilinogen synthase: HYN49_03350.
5) Porphobilinogen <=> Hydroxymethylbilane. 4 Porphobilinogen + H2O <=> Hydroxymethylbilane + 4 Ammonia (R00084, EC 2.5.1.61). Catalysed by hydroxymethylbilane synthase: HYN49_03320.
6) Hydroxymethylbilane <=> Uroporphyrinogen III. Hydroxymethylbilane <=> Uroporphyrinogen III + H2O (R03165, EC 4.2.1.75). Catalysed by uroporphyrinogen-III synthase: HYN49_02310, HYN49_03325.
7) Uroporphyrinogen III <=> Coproporphyrinogen III. Uroporphyrinogen III <=> Coproporphyrinogen III + 4 CO2 (R03197, EC 4.1.1.37). Catalysed by uroporphyrinogen decarboxylase: hemE (HYN49_03330).
8) Coproporphyrinogen III <=> Protoporphyrinogen IX. Coproporphyrinogen III + Oxygen <=> Protoporphyrinogen IX + 2 CO2 + 2 H2O (R03220, EC 1.3.3.3). Catalysed by coproporphyrinogen III oxidase: HYN49_03345.
9) Protoporphyrinogen IX => Protoporphyrin. Protoporphyrinogen IX + 3 Acceptor <=> Protoporphyrin + 3 Reduced acceptor (R12605, EC 1.3.99.-). Catalysed by protoporphyrinogen IX oxidase: HYN49_03295.
10) Protoporphyrin <=> Heme. Protoporphyrin + Fe2+ <=> Heme + 2 H+ (R00310, EC 4.98.1.1). Catalysed by protoporphyrin/coproporphyrin ferrochelatase: HYN49_03305.

Threonine biosynthesis, aspartate => homoserine => threonine (module M00018, complete in this genome):
1) L-Aspartate <=> 4-Phospho-L-aspartate. ATP + L-Aspartate <=> ADP + 4-Phospho-L-aspartate (R00480, EC 2.7.2.4). Catalysed by aspartate kinase: HYN49_02755; bifunctional aspartokinase / homoserine dehydrogenase 1: HYN49_09290.
2) 4-Phospho-L-aspartate <=> L-Aspartate 4-semialdehyde. L-Aspartate 4-semialdehyde + Orthophosphate + NADP+ <=> 4-Phospho-L-aspartate + NADPH + H+ (R02291, EC 1.2.1.11). Catalysed by aspartate-semialdehyde dehydrogenase: HYN49_04150.
3) L-Aspartate 4-semialdehyde <=> L-Homoserine. L-Homoserine + NAD+ <=> L-Aspartate 4-semialdehyde + NADH + H+ (R01773, EC 1.1.1.3). Catalysed by homoserine dehydrogenase: HYN49_09535; bifunctional aspartokinase / homoserine dehydrogenase 1: HYN49_09290. Alternatively: L-Homoserine + NADP+ <=> L-Aspartate 4-semialdehyde + NADPH + H+ (R01775, EC 1.1.1.3). Catalysed by homoserine dehydrogenase: HYN49_09535; bifunctional aspartokinase / homoserine dehydrogenase 1: HYN49_09290.
4) L-Homoserine <=> O-Phospho-L-homoserine. ATP + L-Homoserine <=> ADP + O-Phospho-L-homoserine (R01771, EC 2.7.1.39). Catalysed by homoserine kinase: HYN49_09285.
5) O-Phospho-L-homoserine <=> L-Threonine. O-Phospho-L-homoserine + H2O <=> L-Threonine + Orthophosphate (R01466, EC 4.2.3.1). Catalysed by threonine synthase: HYN49_09280.

Lycopene biosynthesis, geranylgeranyl-PP => lycopene (module M00097, complete in this genome):
1) Geranylgeranyl diphosphate <=> Prephytoene diphosphate. 2 Geranylgeranyl diphosphate <=> Diphosphate + Prephytoene diphosphate (R02065, EC 2.5.1.32). Catalysed by 15-cis-phytoene synthase: HYN49_07845.
2) Prephytoene diphosphate <=> 15-cis-Phytoene. Prephytoene diphosphate <=> Diphosphate + 15-cis-Phytoene (R04218, EC 2.5.1.32). Catalysed by 15-cis-phytoene synthase: HYN49_07845.
3) 15-cis-Phytoene <=> 15,9'-dicis-Phytofluene. Reaction R09653. No gene is listed for this step.
4) 15,9'-dicis-Phytofluene <=> 9,15,9'-tricis-zeta-Carotene. Reaction R09654. No gene is listed for this step.
5) 9,15,9'-tricis-zeta-Carotene <=> 9,9'-dicis-zeta-Carotene. Reaction R09655. No gene is listed for this step.
6) 9,9'-dicis-zeta-Carotene <=> 7,9,9'-tricis-Neurosporene. Reaction R09656. No gene is listed for this step.
7) 7,9,9'-tricis-Neurosporene <=> 7,9,7',9'-tetracis-Lycopene. Reaction R09658. No gene is listed for this step.
8) 7,9,7',9'-tetracis-Lycopene <=> Lycopene. Reaction R07512. No gene is listed for this step.
9) From the product of step 2: 15-cis-Phytoene <=> all-trans-Phytofluene. 15-cis-Phytoene + Acceptor <=> all-trans-Phytofluene + Reduced acceptor (R09692, EC 1.3.99.28, 1.3.99.29, 1.3.99.31). Catalysed by phytoene desaturase: HYN49_07840.
10) all-trans-Phytofluene <=> all-trans-zeta-Carotene. all-trans-Phytofluene + Acceptor <=> all-trans-zeta-Carotene + Reduced acceptor (R04787, EC 1.3.99.28, 1.3.99.29, 1.3.99.31). Catalysed by phytoene desaturase: HYN49_07840.
11) all-trans-zeta-Carotene <=> all-trans-Neurosporene. all-trans-zeta-Carotene + Reduced acceptor + Oxygen <=> all-trans-Neurosporene + 2 H2O + Acceptor (R04798, EC 1.3.99.26, 1.3.99.28, 1.3.99.31). Catalysed by phytoene desaturase: HYN49_07840.
12) all-trans-Neurosporene <=> Lycopene. all-trans-Neurosporene + Reduced acceptor + Oxygen <=> Lycopene + Acceptor + 2 H2O (R04800, EC 1.3.99.26, 1.3.99.31). Catalysed by phytoene desaturase: HYN49_07840.

dTDP-L-Rha biosynthesis, Glc-1P => dTDP-L-Rha (module M00793, complete in this genome):
1) D-Glucose 1-phosphate <=> dTDP-glucose. dTTP + D-Glucose 1-phosphate <=> Diphosphate + dTDP-glucose (R02328, EC 2.7.7.24). Catalysed by glucose-1-phosphate thymidylyltransferase: HYN49_03540, rfbA (HYN49_03775).
2) dTDP-glucose <=> dTDP-4-oxo-6-deoxy-D-glucose. dTDP-glucose <=> dTDP-4-oxo-6-deoxy-D-glucose + H2O (R06513, EC 4.2.1.46). Catalysed by dTDP-glucose 4,6-dehydratase: rfbB (HYN49_00360), HYN49_03690.
3) dTDP-4-oxo-6-deoxy-D-glucose <=> dTDP-4-dehydro-beta-L-rhamnose (R06514, EC 5.1.3.13). Catalysed by dTDP-4-dehydrorhamnose 3,5-epimerase: rfbC (HYN49_03770).
4) dTDP-4-dehydro-beta-L-rhamnose <=> dTDP-L-rhamnose. dTDP-L-rhamnose + NADP+ <=> dTDP-4-dehydro-beta-L-rhamnose + NADPH + H+ (R02777, EC 1.1.1.133). Catalysed by dTDP-4-dehydrorhamnose reductase: rfbD (HYN49_03765).

Zeaxanthin biosynthesis, lycopene => beta-carotene => zeaxanthin (module M01045, complete in this genome):
1) Lycopene <=> gamma-Carotene (R05341, EC 5.5.1.19). Catalysed by lycopene beta-cyclase: HYN49_03435.
2) gamma-Carotene <=> beta-Carotene (R03824, EC 5.5.1.19). Catalysed by lycopene beta-cyclase: HYN49_03435.
3) beta-Carotene <=> beta-Cryptoxanthin. beta-Carotene + 2 Reduced ferredoxin + H+ + Oxygen <=> beta-Cryptoxanthin + 2 Oxidized ferredoxin + H2O (R07558, EC 1.14.15.24). Catalysed by beta-carotene 3-hydroxylase: HYN49_07850.
4) beta-Cryptoxanthin <=> Zeaxanthin. beta-Cryptoxanthin + 2 Reduced ferredoxin + H+ + Oxygen <=> Zeaxanthin + 2 Oxidized ferredoxin + H2O (R07559, EC 1.14.15.24). Catalysed by beta-carotene 3-hydroxylase: HYN49_07850.

C10-C20 isoprenoid biosynthesis, bacteria (module M00364, complete in this genome):
1) Dimethylallyl diphosphate + Isopentenyl diphosphate <=> Geranyl diphosphate. Dimethylallyl diphosphate + Isopentenyl diphosphate <=> Diphosphate + Geranyl diphosphate (R01658, EC 2.5.1.1). Catalysed by geranylgeranyl diphosphate synthase, type II: HYN49_02380.
2) Geranyl diphosphate + Isopentenyl diphosphate <=> trans,trans-Farnesyl diphosphate. Geranyl diphosphate + Isopentenyl diphosphate <=> Diphosphate + trans,trans-Farnesyl diphosphate (R02003, EC 2.5.1.10). Catalysed by geranylgeranyl diphosphate synthase, type II: HYN49_02380.
3) trans,trans-Farnesyl diphosphate + Isopentenyl diphosphate <=> Geranylgeranyl diphosphate. trans,trans-Farnesyl diphosphate + Isopentenyl diphosphate <=> Diphosphate + Geranylgeranyl diphosphate (R02061, EC 2.5.1.29). Catalysed by geranylgeranyl diphosphate synthase, type II: HYN49_02380.

Riboflavin biosynthesis, plants and bacteria, GTP => riboflavin/FMN/FAD (module M00125, partly present):
1) GTP <=> 2,5-Diamino-6-(5-phospho-D-ribosylamino)pyrimidin-4(3H)-one. GTP + 4 H2O <=> Formate + 2,5-Diamino-6-(5-phospho-D-ribosylamino)pyrimidin-4(3H)-one + 2 Orthophosphate (R00425, EC 3.5.4.25). Catalysed by 3,4-dihydroxy 2-butanone 4-phosphate synthase / GTP cyclohydrolase II: ribB (HYN49_10725).
2) 2,5-Diamino-6-(5-phospho-D-ribosylamino)pyrimidin-4(3H)-one <=> 5-Amino-6-(5'-phosphoribosylamino)uracil. 2,5-Diamino-6-(5-phospho-D-ribosylamino)pyrimidin-4(3H)-one + H2O <=> 5-Amino-6-(5'-phosphoribosylamino)uracil + Ammonia (R03459, EC 3.5.4.26). Catalysed by diaminohydroxyphosphoribosylaminopyrimidine deaminase / 5-amino-6-(5-phosphoribosylamino)uracil reductase: ribD (HYN49_15045).
3) 5-Amino-6-(5'-phosphoribosylamino)uracil <=> 5-Amino-6-(5'-phospho-D-ribitylamino)uracil. 5-Amino-6-(5'-phospho-D-ribitylamino)uracil + NADP+ <=> 5-Amino-6-(5'-phosphoribosylamino)uracil + NADPH + H+ (R03458, EC 1.1.1.193). Catalysed by diaminohydroxyphosphoribosylaminopyrimidine deaminase / 5-amino-6-(5-phosphoribosylamino)uracil reductase: ribD.
4) 5-Amino-6-(5'-phospho-D-ribitylamino)uracil <=> 5-Amino-6-(1-D-ribitylamino)uracil. Reaction R07280. No gene is listed for this step.
5) New starting compound: D-Ribulose 5-phosphate <=> L-3,4-Dihydroxybutan-2-one 4-phosphate. D-Ribulose 5-phosphate <=> L-3,4-Dihydroxybutan-2-one 4-phosphate + Formate (R07281, EC 4.1.99.12). Catalysed by 3,4-dihydroxy 2-butanone 4-phosphate synthase / GTP cyclohydrolase II: ribB.
6) 5-Amino-6-(1-D-ribitylamino)uracil + L-3,4-Dihydroxybutan-2-one 4-phosphate <=> 6,7-Dimethyl-8-(D-ribityl)lumazine. 5-Amino-6-(1-D-ribitylamino)uracil + L-3,4-Dihydroxybutan-2-one 4-phosphate <=> 6,7-Dimethyl-8-(D-ribityl)lumazine + 2 H2O + Orthophosphate (R04457, EC 2.5.1.78). Catalysed by 6,7-dimethyl-8-ribityllumazine synthase: HYN49_07980.
7) 6,7-Dimethyl-8-(D-ribityl)lumazine <=> Riboflavin. 2 6,7-Dimethyl-8-(D-ribityl)lumazine <=> Riboflavin + 5-Amino-6-(1-D-ribitylamino)uracil (R00066, EC 2.5.1.9). Catalysed by riboflavin synthase: HYN49_04060.
8) Riboflavin <=> FMN. ATP + Riboflavin <=> ADP + FMN (R00549, EC 2.7.1.26). Catalysed by riboflavin kinase / FMN adenylyltransferase: HYN49_02480.
9) FMN <=> FAD. ATP + FMN <=> Diphosphate + FAD (R00161, EC 2.7.7.2). Catalysed by riboflavin kinase / FMN adenylyltransferase: HYN49_02480.

Menaquinone biosynthesis, chorismate (+ polyprenyl-PP) => menaquinol (module M00116, partly present):
1) Chorismate <=> Isochorismate (R01717, EC 5.4.4.2). Catalysed by isochorismate synthase: HYN49_12400.
2) Isochorismate <=> 2-Succinyl-5-enolpyruvyl-6-hydroxy-3-cyclohexene-1-carboxylate. Isochorismate + 2-Oxoglutarate <=> 2-Succinyl-5-enolpyruvyl-6-hydroxy-3-cyclohexene-1-carboxylate + CO2 (R08165, EC 2.2.1.9). Catalysed by 2-succinyl-5-enolpyruvyl-6-hydroxy-3-cyclohexene-1-carboxylate synthase: menD (HYN49_11945).
3) 2-Succinyl-5-enolpyruvyl-6-hydroxy-3-cyclohexene-1-carboxylate <=> (1R,6R)-6-Hydroxy-2-succinylcyclohexa-2,4-diene-1-carboxylate. Reaction R08166. No gene is listed for this step.
4) (1R,6R)-6-Hydroxy-2-succinylcyclohexa-2,4-diene-1-carboxylate <=> 2-Succinylbenzoate. 2-Succinylbenzoate + H2O <=> (1R,6R)-6-Hydroxy-2-succinylcyclohexa-2,4-diene-1-carboxylate (R04031, EC 4.2.1.113). Catalysed by o-succinylbenzoate synthase: HYN49_11885.
5) 2-Succinylbenzoate <=> 2-Succinylbenzoyl-CoA. ATP + 2-Succinylbenzoate + CoA <=> AMP + Diphosphate + 2-Succinylbenzoyl-CoA (R04030, EC 6.2.1.26). Catalysed by o-succinylbenzoate---CoA ligase: HYN49_03500.
6) 2-Succinylbenzoyl-CoA <=> 1,4-Dihydroxy-2-naphthoyl-CoA. 2-Succinylbenzoyl-CoA <=> 1,4-Dihydroxy-2-naphthoyl-CoA + H2O (R07263, EC 4.1.3.36). Catalysed by naphthoate synthase: HYN49_11915.
7) 1,4-Dihydroxy-2-naphthoyl-CoA <=> 1,4-Dihydroxy-2-naphthoate. 1,4-Dihydroxy-2-naphthoyl-CoA + H2O <=> 1,4-Dihydroxy-2-naphthoate + CoA (R07262, EC 3.1.2.28). Catalysed by 1,4-dihydroxy-2-naphthoyl-CoA hydrolase: HYN49_12405.
8) 1,4-Dihydroxy-2-naphthoate + all-trans-Polyprenyl diphosphate <=> Demethylmenaquinol. all-trans-Polyprenyl diphosphate + 1,4-Dihydroxy-2-naphthoate <=> Demethylmenaquinol + Diphosphate + CO2 (R10757, EC 2.5.1.74). Catalysed by 1,4-dihydroxy-2-naphthoate polyprenyltransferase: menA (HYN49_11900).
9) Demethylmenaquinol <=> Menaquinol. Demethylmenaquinol + S-Adenosyl-L-methionine <=> Menaquinol + S-Adenosyl-L-homocysteine (R09736, EC 2.1.1.163). Catalysed by demethylmenaquinone methyltransferase / 2-methoxy-6-polyprenyl-1,4-benzoquinol methylase: HYN49_06040.

Lysine biosynthesis, DAP aminotransferase pathway, aspartate => lysine (module M00527, partly present):
1) L-Aspartate <=> 4-Phospho-L-aspartate. Reaction R00480 (HYN49_02755, HYN49_09290), as in step 1 of module M00018.
2) 4-Phospho-L-aspartate <=> L-Aspartate 4-semialdehyde. Reaction R02291 (HYN49_04150), as in step 2 of module M00018.
3) L-Aspartate 4-semialdehyde <=> (2S,4S)-4-Hydroxy-2,3,4,5-tetrahydrodipicolinate. L-Aspartate 4-semialdehyde + Pyruvate <=> (2S,4S)-4-Hydroxy-2,3,4,5-tetrahydrodipicolinate + H2O (R10147, EC 4.3.3.7). Catalysed by 4-hydroxy-tetrahydrodipicolinate synthase: HYN49_14235.
4) (2S,4S)-4-Hydroxy-2,3,4,5-tetrahydrodipicolinate <=> 2,3,4,5-Tetrahydrodipicolinate. 2,3,4,5-Tetrahydrodipicolinate + NAD+ + H2O <=> (2S,4S)-4-Hydroxy-2,3,4,5-tetrahydrodipicolinate + NADH + H+ (R04198, EC 1.17.1.8). Catalysed by 4-hydroxy-tetrahydrodipicolinate reductase: dapB (HYN49_08015). Alternatively: 2,3,4,5-Tetrahydrodipicolinate + NADP+ + H2O <=> (2S,4S)-4-Hydroxy-2,3,4,5-tetrahydrodipicolinate + NADPH + H+ (R04199, EC 1.17.1.8). Catalysed by 4-hydroxy-tetrahydrodipicolinate reductase: dapB.
5) 2,3,4,5-Tetrahydrodipicolinate <=> LL-2,6-Diaminoheptanedioate. Reaction R07613. No gene is listed for this step.
6) LL-2,6-Diaminoheptanedioate <=> meso-2,6-Diaminoheptanedioate. Reaction R02735. No gene is listed for this step.
7) meso-2,6-Diaminoheptanedioate <=> L-Lysine. meso-2,6-Diaminoheptanedioate <=> L-Lysine + CO2 (R00451, EC 4.1.1.20). Catalysed by diaminopimelate decarboxylase: lysA (HYN49_09605).

Shikimate pathway, phosphoenolpyruvate + erythrose-4P => chorismate (module M00022, partly present):
1) Phosphoenolpyruvate + D-Erythrose 4-phosphate <=> 2-Dehydro-3-deoxy-D-arabino-heptonate 7-phosphate. Reaction R01826. No gene is listed for this step.
2) 2-Dehydro-3-deoxy-D-arabino-heptonate 7-phosphate <=> 3-Dehydroquinate. 2-Dehydro-3-deoxy-D-arabino-heptonate 7-phosphate <=> 3-Dehydroquinate + Orthophosphate (R03083, EC 4.2.3.4). Catalysed by 3-dehydroquinate synthase: aroB (HYN49_13850).
3) 3-Dehydroquinate <=> 3-Dehydroshikimate. 3-Dehydroquinate <=> 3-Dehydroshikimate + H2O (R03084, EC 4.2.1.10). Catalysed by 3-dehydroquinate dehydratase II: aroQ (HYN49_14945).
4) 3-Dehydroshikimate <=> Shikimate. Reaction R02413. No gene is listed for this step.
5) Shikimate <=> Shikimate 3-phosphate. ATP + Shikimate <=> ADP + Shikimate 3-phosphate (R02412, EC 2.7.1.71). Catalysed by shikimate kinase: HYN49_07815.
6) Shikimate 3-phosphate <=> 5-O-(1-Carboxyvinyl)-3-phosphoshikimate. Phosphoenolpyruvate + Shikimate 3-phosphate <=> Orthophosphate + 5-O-(1-Carboxyvinyl)-3-phosphoshikimate (R03460, EC 2.5.1.19). Catalysed by 3-phosphoshikimate 1-carboxyvinyltransferase: HYN49_06210.
7) 5-O-(1-Carboxyvinyl)-3-phosphoshikimate <=> Chorismate. 5-O-(1-Carboxyvinyl)-3-phosphoshikimate <=> Chorismate + Orthophosphate (R01714, EC 4.2.3.5). Catalysed by chorismate synthase: HYN49_11280.

C5 isoprenoid biosynthesis, mevalonate pathway (module M00095, partly present):
1) Acetyl-CoA <=> Acetoacetyl-CoA. 2 Acetyl-CoA <=> CoA + Acetoacetyl-CoA (R00238, EC 2.3.1.16, 2.3.1.9). Catalysed by acetyl-CoA C-acetyltransferase: HYN49_10665, HYN49_11125; acetyl-CoA acyltransferase: HYN49_10515.
2) Acetoacetyl-CoA + Acetyl-CoA <=> (S)-3-Hydroxy-3-methylglutaryl-CoA. (S)-3-Hydroxy-3-methylglutaryl-CoA + CoA <=> Acetyl-CoA + H2O + Acetoacetyl-CoA (R01978, EC 2.3.3.10). Catalysed by hydroxymethylglutaryl-CoA synthase: HYN49_04285.
3) (S)-3-Hydroxy-3-methylglutaryl-CoA <=> (R)-Mevalonate. Reaction R02082. No gene is listed for this step.
4) (R)-Mevalonate <=> (R)-5-Phosphomevalonate. ATP + (R)-Mevalonate <=> ADP + (R)-5-Phosphomevalonate (R02245, EC 2.7.1.36). Catalysed by mevalonate kinase: HYN49_05620.
5) (R)-5-Phosphomevalonate <=> (R)-5-Diphosphomevalonate. Reaction R03245. No gene is listed for this step.
6) (R)-5-Diphosphomevalonate <=> Isopentenyl diphosphate. ATP + (R)-5-Diphosphomevalonate <=> ADP + Orthophosphate + Isopentenyl diphosphate + CO2 (R01121, EC 4.1.1.33). Catalysed by diphosphomevalonate decarboxylase: mvaD (HYN49_05625).
7) Isopentenyl diphosphate <=> Dimethylallyl diphosphate (R01123, EC 5.3.3.2). Catalysed by isopentenyl-diphosphate Delta-isomerase: HYN49_07180.

Glyoxylate cycle (module M00012, partly present):
1) Acetyl-CoA + Oxaloacetate <=> Citrate. Citrate + CoA <=> Acetyl-CoA + H2O + Oxaloacetate (R00351, EC 2.3.3.1). Catalysed by citrate synthase: gltA (HYN49_00455).
2) Citrate <=> cis-Aconitate. Citrate <=> cis-Aconitate + H2O (R01325, EC 4.2.1.3). Catalysed by aconitate hydratase: HYN49_00090.
3) cis-Aconitate <=> Isocitrate. Isocitrate <=> cis-Aconitate + H2O (R01900, EC 4.2.1.3). Catalysed by aconitate hydratase: HYN49_00090.
4) Isocitrate <=> Glyoxylate. Reaction R00479. No gene is listed for this step.
5) Acetyl-CoA + Glyoxylate => (S)-Malate. Reaction R00472 or R00473 then R10612. No gene is listed for this step.
6) (S)-Malate <=> Oxaloacetate. (S)-Malate + NAD+ <=> Oxaloacetate + NADH + H+ (R00342, EC 1.1.1.37). Catalysed by malate dehydrogenase: HYN49_14425.

Pantothenate biosynthesis, valine/L-aspartate => pantothenate (module M00119, partly present):
1) L-Valine <=> 3-Methyl-2-oxobutanoic acid. L-Valine + 2-Oxoglutarate <=> 3-Methyl-2-oxobutanoic acid + L-Glutamate (R01214, EC 2.6.1.42). Catalysed by branched-chain amino acid aminotransferase: HYN49_00800, HYN49_10880, HYN49_14995.
2) 3-Methyl-2-oxobutanoic acid <=> 2-Dehydropantoate. 5,10-Methylenetetrahydrofolate + 3-Methyl-2-oxobutanoic acid + H2O <=> Tetrahydrofolate + 2-Dehydropantoate (R01226, EC 2.1.2.11). Catalysed by 3-methyl-2-oxobutanoate hydroxymethyltransferase: panB (HYN49_10780).
3) 2-Dehydropantoate <=> (R)-Pantoate. Reaction R02472. No gene is listed for this step.
4) New starting compound: L-Aspartate <=> beta-Alanine. L-Aspartate <=> beta-Alanine + CO2 (R00489, EC 4.1.1.11). Catalysed by aspartate 1-decarboxylase: HYN49_05110.
5) (R)-Pantoate + beta-Alanine <=> Pantothenate. ATP + (R)-Pantoate + beta-Alanine <=> AMP + Diphosphate + Pantothenate (R02473, EC 6.3.2.1). Catalysed by pantoate--beta-alanine ligase: HYN49_05115.

Trehalose biosynthesis, D-glucose-1P => trehalose (module M00565, partly present):
1) D-Glucose 1-phosphate <=> ADP-glucose. ATP + D-Glucose 1-phosphate <=> Diphosphate + ADP-glucose (R00948, EC 2.7.7.27). Catalysed by glucose-1-phosphate adenylyltransferase: HYN49_09705.
2) ADP-glucose <=> Amylose. ADP-glucose + Amylose <=> ADP + Amylose (R02421, EC 2.4.1.21). Catalysed by starch synthase: HYN49_05120, HYN49_09710.
3) Amylose <=> Starch (R02110, EC 2.4.1.18). Catalysed by 1,4-alpha-glucan branching enzyme: HYN49_12700.
4) Starch <=> Maltodextrin. Reaction R11261. No gene is listed for this step.
5) Maltodextrin <=> 1-alpha-D-[(1->4)-alpha-D-Glucosyl](n-1)-alpha-D-glucopyranoside. Reaction R01824. No gene is listed for this step.
6) 1-alpha-D-[(1->4)-alpha-D-Glucosyl](n-1)-alpha-D-glucopyranoside <=> alpha,alpha-Trehalose. Reaction R11256. No gene is listed for this step.

Lutein biosynthesis, plants, lycopene => lutein (module M01040, partly present):
1) Lycopene <=> delta-Carotene. Reaction R06963. No gene is listed for this step.
2) delta-Carotene <=> alpha-Carotene (R06962, EC 5.5.1.19). Catalysed by lycopene beta-cyclase: HYN49_03435.
3) alpha-Carotene <=> Zeinoxanthin. alpha-Carotene + 2 Reduced ferredoxin + H+ + Oxygen <=> Zeinoxanthin + 2 Oxidized ferredoxin + H2O (R07530, EC 1.14.15.24). Catalysed by beta-carotene 3-hydroxylase: HYN49_07850.
4) Zeinoxanthin <=> Lutein. Reaction R07531. No gene is listed for this step.

Further reactions:
* 3-Oxo-OPC8-CoA <=> OPC6-CoA. OPC6-CoA + Acetyl-CoA <=> CoA + 3-Oxo-OPC8-CoA (R07891, EC 2.3.1.16). Catalysed by acetyl-CoA acyltransferase: HYN49_10515.
* 3-Oxo-OPC6-CoA <=> OPC4-CoA. OPC4-CoA + Acetyl-CoA <=> CoA + 3-Oxo-OPC6-CoA (R07895, EC 2.3.1.16). Catalysed by acetyl-CoA acyltransferase: HYN49_10515.
* 3-Oxo-OPC4-CoA <=> (+)-7-Isojasmonic acid CoA. (+)-7-Isojasmonic acid CoA + Acetyl-CoA <=> CoA + 3-Oxo-OPC4-CoA (R07899, EC 2.3.1.16). Catalysed by acetyl-CoA acyltransferase: HYN49_10515.
* (S)-3-Hydroxy-3-methylglutaryl-CoA <=> (R)-Mevalonate. (R)-Mevalonate + CoA + 2 NAD+ <=> (S)-3-Hydroxy-3-methylglutaryl-CoA + 2 NADH + 2 H+ (R02081, EC 1.1.1.88). Catalysed by hydroxymethylglutaryl-CoA reductase: HYN49_05850.
* (S)-3-Methyl-2-oxopentanoic acid <=> L-Isoleucine. L-Isoleucine + 2-Oxoglutarate <=> (S)-3-Methyl-2-oxopentanoic acid + L-Glutamate (R02199, EC 2.6.1.42). Catalysed by branched-chain amino acid aminotransferase: HYN49_00800, HYN49_10880, HYN49_14995.
* 3-(Imidazol-4-yl)-2-oxopropyl phosphate <=> L-Histidinol phosphate. L-Histidinol phosphate + 2-Oxoglutarate <=> 3-(Imidazol-4-yl)-2-oxopropyl phosphate + L-Glutamate (R03243, EC 2.6.1.9). Catalysed by histidinol-phosphate aminotransferase: HYN49_13940.
* Hydrogen peroxide <=> Oxygen. 2 Hydrogen peroxide <=> Oxygen + 2 H2O (R00009, EC 1.11.1.6). Catalysed by catalase: katE (HYN49_13290).
* Glycine <=> L-Serine. 5,10-Methylenetetrahydrofolate + Glycine + H2O <=> Tetrahydrofolate + L-Serine (R00945, EC 2.1.2.1). Catalysed by glycine hydroxymethyltransferase: glyA (HYN49_08790).
* Glycine <=> Ammonia. Glycine + Tetrahydrofolate + NAD+ <=> 5,10-Methylenetetrahydrofolate + Ammonia + CO2 + NADH + H+ (R01221, EC 1.4.1.27). Catalysed by glycine cleavage system P protein (glycine dehydrogenase): gcvP (HYN49_06605); dihydrolipoyl dehydrogenase: lpdA (HYN49_12040), lpdA (HYN49_12280); glycine cleavage system T protein (aminomethyltransferase): gcvT (HYN49_11080); glycine cleavage system H protein: gcvH (HYN49_05500).
* 2-Methoxy-6-all-trans-polyprenyl-1,4-benzoquinol <=> 5-Methoxy-2-methyl-3-(all-trans-polyprenyl)benzene-1,4-diol. S-Adenosyl-L-methionine + 2-Methoxy-6-all-trans-polyprenyl-1,4-benzoquinol <=> S-Adenosyl-L-homocysteine + 5-Methoxy-2-methyl-3-(all-trans-polyprenyl)benzene-1,4-diol (R09737, EC 2.1.1.201). Catalysed by demethylmenaquinone methyltransferase / 2-methoxy-6-polyprenyl-1,4-benzoquinol methylase: HYN49_06040.
* D-Fructose 6-phosphate <=> D-Mannose 6-phosphate. D-Mannose 6-phosphate <=> D-Fructose 6-phosphate (R00772, EC 5.3.1.8). Catalysed by mannose-6-phosphate isomerase: HYN49_07190.
* D-Mannose 6-phosphate <=> D-Mannose 1-phosphate (R01818, EC 5.4.2.8). Catalysed by phosphomannomutase: glmM (HYN49_10175).
* D-Mannose 1-phosphate <=> GDP-mannose. GTP + D-Mannose 1-phosphate <=> Diphosphate + GDP-mannose (R00885, EC 2.7.7.13). Catalysed by mannose-1-phosphate guanylyltransferase: HYN49_06570.
* Isopenicillin N <=> Penicillin N (R04147, EC 5.1.1.17). Catalysed by isopenicillin-N epimerase: HYN49_06285.
* D-Glyceraldehyde 3-phosphate + Pyruvate <=> 1-Deoxy-D-xylulose 5-phosphate. Pyruvate + D-Glyceraldehyde 3-phosphate <=> 1-Deoxy-D-xylulose 5-phosphate + CO2 (R05636, EC 2.2.1.7). Catalysed by 1-deoxy-D-xylulose-5-phosphate synthase: HYN49_02665.
* Anthranilate <=> Anthraniloyl-CoA. ATP + Anthranilate + CoA <=> AMP + Diphosphate + Anthraniloyl-CoA (R00982, EC 6.2.1.32). Catalysed by 2-aminobenzoate-CoA ligase: HYN49_11400.
* Anthraniloyl-CoA <=> 2-Methylquinolin-4-ol. Anthraniloyl-CoA + 2 Malonyl-CoA <=> 2-Methylquinolin-4-ol + 3 CO2 + 3 CoA (R12049, EC 2.3.1.-). Catalysed by acyl carrier protein: HYN49_03195, HYN49_07020, HYN49_11485.
* L-Methionine <=> S-Adenosyl-L-methionine. Orthophosphate + Diphosphate + S-Adenosyl-L-methionine <=> ATP + L-Methionine + H2O (R00177, EC 2.5.1.6). Catalysed by S-adenosylmethionine synthetase: HYN49_06105.
* Ammonia <=> L-Glutamine. ATP + L-Glutamate + Ammonia <=> ADP + Orthophosphate + L-Glutamine (R00253, EC 6.3.1.2). Catalysed by glutamine synthetase: HYN49_12705.
* L-Glutamine <=> Carbamoyl phosphate. 2 ATP + L-Glutamine + HCO3- + H2O <=> 2 ADP + Orthophosphate + L-Glutamate + Carbamoyl phosphate (R00575, EC 6.3.5.5). Catalysed by carbamoyl-phosphate synthase large subunit: HYN49_14775; carbamoyl-phosphate synthase small subunit: HYN49_00485.
* Chorismate <=> Anthranilate. Chorismate + Ammonia <=> Anthranilate + Pyruvate + H2O (R00985, EC 4.1.3.27). Catalysed by anthranilate synthase component II: HYN49_09395.
* Chorismate <=> Anthranilate. Chorismate + L-Glutamine <=> Anthranilate + Pyruvate + L-Glutamate (R00986, EC 4.1.3.27). Catalysed by anthranilate synthase component II: HYN49_09395.
* Canthaxanthin <=> Phoenicoxanthin. Canthaxanthin + 2 Reduced ferredoxin + H+ + Oxygen <=> Phoenicoxanthin + 2 Oxidized ferredoxin + H2O (R07568, EC 1.14.15.24). Catalysed by beta-carotene 3-hydroxylase: HYN49_07850.
* Phoenicoxanthin <=> Astaxanthin. Phoenicoxanthin + 2 Reduced ferredoxin + H+ + Oxygen <=> Astaxanthin + 2 Oxidized ferredoxin + H2O (R07572, EC 1.14.15.24). Catalysed by beta-carotene 3-hydroxylase: HYN49_07850.
* Chorismate <=> Prephenate (R01715, EC 5.4.99.5). Catalysed by chorismate mutase: HYN49_06135.
* Phenylpyruvate <=> L-Phenylalanine. L-Phenylalanine + 2-Oxoglutarate <=> Phenylpyruvate + L-Glutamate (R00694, EC 2.6.1.1, 2.6.1.9). Catalysed by aspartate aminotransferase: HYN49_01640, HYN49_14380; histidinol-phosphate aminotransferase: HYN49_13940.
* trans,trans-Farnesyl diphosphate <=> di-trans,poly-cis-Undecaprenyl diphosphate. trans,trans-Farnesyl diphosphate + 8 Isopentenyl diphosphate <=> di-trans,poly-cis-Undecaprenyl diphosphate + 8 Diphosphate (R06447, EC 2.5.1.31). Catalysed by undecaprenyl diphosphate synthase: HYN49_01835.
* trans,trans-Farnesyl diphosphate <=> all-trans-Octaprenyl diphosphate. trans,trans-Farnesyl diphosphate + 5 Isopentenyl diphosphate <=> all-trans-Octaprenyl diphosphate + 5 Diphosphate (R09248, EC 2.5.1.90). Catalysed by octaprenyl-diphosphate synthase: HYN49_01460.
* Acyl-carrier protein + Malonyl-CoA <=> Malonyl-[acyl-carrier protein]. Malonyl-CoA + Acyl-carrier protein <=> CoA + Malonyl-[acyl-carrier protein] (R01626, EC 2.3.1.39). Catalysed by [acyl-carrier-protein] S-malonyltransferase: fabD (HYN49_01680).
